KBase model GCF_000018205.1: beta-Alanine metabolism
Organism: Rickettsia akari str. Hartford
4 reactions and 1 gene.
The model file names no subsystems; reactions are grouped by the subsystem or pathway that their identifiers have in BiGG, VMH, KEGG or MetaCyc, so a group may be only a fragment of its pathway.

reaction | equation | compartment | EC | gene rule | PMID
3-Hydroxypropionyl-CoA hydro-lyase | 3-Hydroxypropanoyl-CoA <-> H2O + Acrylyl-CoA | cytosol | 4.2.1.116, 4.2.1.17 | A1C_RS03860 | -
beta-alanine:2-oxoglutarate aminotransferase | L-Glutamate + 3-Oxopropanoate -> 2-Oxoglutarate + beta-Alanine | cytosol | 2.6.1.19, 2.6.1.55 | - | -
(R)-Pantoate:beta-alanine ligase (AMP-forming) | ATP + beta-Alanine + Pantoate -> PPi + AMP + 2 H+ + PAN | cytosol | 6.3.2.1 | - | -
3-Oxopropanoate:NAD+ oxidoreductase (decarboxylating, CoA-acetylating) | NAD + CoA + 3-Oxopropanoate -> NADH + CO2 + Acetyl-CoA | cytosol | 1.2.1.18, 1.2.1.27 | - | -